# Cardiolipin Biosynthesis CL(18:0/18:1(9Z)/18:1(9Z)/20:1(13Z)) (SMP0081304, PW082320)

Organism: Arabidopsis thaliana
Category: Metabolic

## Summary
Cardiolipin (CL) is an important component of the inner mitochondrial membrane, and it is essential for the optimal function of numerous enzymes that are involved in mitochondrial energy metabolism (Wikipedia). Cardiolipin biosynthesis occurs mainly in the mitochondria. All membrane-localized enzymes are coloured dark green in the image. First, dihydroxyacetone phosphate (or glycerone phosphate) from glycolysis is used by the chloroplastic enzyme glycerol-3-phosphate dehydrogenase [NAD(+)] to synthesize sn-glycerol 3-phosphate. Second, the mitochondrial enzyme glycerol-3-phosphate acyltransferase esterifies an acyl-group to the sn-1 position of sn-glycerol 3-phosphate to form 1-acyl-sn-glycerol 3-phosphate (lysophosphatidic acid or LPA). Third, the enzyme 1-acyl-sn-glycerol-3-phosphate acyltransferase converts LPA into phosphatidic acid (PA or 1,2-diacyl-sn-glycerol 3-phosphate) by esterifying an acyl-group to the sn-2 position of the glycerol backbone. PA is then transferred to the inner mitochondrial membrane to continue cardiolipin synthesis. Fourth, magnesium-dependent phosphatidate cytidylyltransferase catalyzes the conversion of PA into CDP-diacylglycerol. Fifth, CDP-diacylglycerol--glycerol-3-phosphate 3-phosphatidyltransferase synthesizes phosphatidylglycerophosphate (PGP). Sixth, phosphatidylglycerophosphatase and protein-tyrosine phosphatase dephosphorylates PGP to form phosphatidylglycerol (PG). Last, cardiolipin synthase catalyzes the synthesis of cardiolipin by transferring a phosphatidyl group from a second CDP-diacylglycerol to PG. It requires a divalent metal cation cofactor.

## Reactions and transport
1. NADH + Dihydroxyacetone phosphate + Hydrogen Ion => NAD + Glycerol 3-phosphate; catalysed by Glycerol-3-phosphate dehydrogenase [NAD(+)], chloroplastic (DHAPRD)
2. Stearoyl-CoA + Glycerol 3-phosphate => Coenzyme A + LPA(18:0/0:0); catalysed by glycerol-3-phosphate acyltransferase 1 (GPAT1)
3. LPA(18:0/0:0) + Oleoyl-CoA => Coenzyme A + PA(18:0/18:1(9Z)); catalysed by 1-acyl-sn-glycerol-3-phosphate acyltransferase 3 (LPAT3)
4. Transport: PA(18:0/18:1(9Z)) [Mitochondrial Outer Membrane] => PA(18:0/18:1(9Z)) [Mitochondrial Inner Membrane]
5. Cytidine triphosphate + PA(18:0/18:1(9Z)) => CDP-DG(18:0/18:1(9Z)) + Pyrophosphate; catalysed by Phosphatidate cytidylyltransferase 1 (CDS1); EC 2.7.7.41
6. CDP-DG(18:0/18:1(9Z)) + Glycerol 3-phosphate => Cytidine monophosphate + PGP(18:0/18:1(9Z)); catalysed by CDP-diacylglycerol--glycerol-3-phosphate 3-phosphatidyltransferase 1, chloroplastic (PGP1); EC 2.7.8.5
7. Water + PGP(18:0/18:1(9Z)) => PG(18:0/18:1(9Z)) + Phosphate; catalysed by Putative dual specificity protein phosphatase DSP8 (AT2G35680)
8. PG(18:0/18:1(9Z)) + CDP-DG(18:1(9Z)/20:1(13Z)) => Cytidine monophosphate + CL(18:0/18:1(9Z)/18:1(9Z)/20:1(13Z)); catalysed by Cardiolipin synthase (CMP-forming), mitochondrial (CLS)

## Linked pathways
Glycolysis via Dihydroxyacetone phosphate

## Proteins
Cardiolipin synthase (CMP-forming), mitochondrial (CLS, Q93YW7); Phosphatidate cytidylyltransferase 1 (CDS1, O04928); 1-acyl-sn-glycerol-3-phosphate acyltransferase 3 (LPAT3, Q9SYC8); Putative dual specificity protein phosphatase DSP8 (AT2G35680, Q9ZQP1); glycerol-3-phosphate acyltransferase 1 (GPAT1, Q9SHJ5); CDP-diacylglycerol--glycerol-3-phosphate 3-phosphatidyltransferase 1, chloroplastic (PGP1, O80952); Glycerol-3-phosphate dehydrogenase [NAD(+)] 1, chloroplastic (DHAPRD, Q9SCX9)

## Metabolites
CDP-DG(18:0/18:1(9Z)); CDP-DG(18:1(9Z)/20:1(13Z)); CL(18:0/18:1(9Z)/18:1(9Z)/20:1(13Z)); Coenzyme A; Cytidine monophosphate; Cytidine triphosphate; Dihydroxyacetone phosphate; Glycerol 3-phosphate; Hydrogen Ion; LPA(18:0/0:0); NAD; NADH; Oleoyl-CoA; PA(18:0/18:1(9Z)); PG(18:0/18:1(9Z)); PGP(18:0/18:1(9Z)); Phosphate; Pyrophosphate; Stearoyl-CoA; Water